One subsystem of EcuniculiEC1 (maureencarey/paradigm), a genome-scale metabolic model of an organism or community that the file does not name: 3 reactions and 2 genes.
The model file names no subsystems; reactions are grouped by the subsystem or pathway that their identifiers have in BiGG, VMH, KEGG or MetaCyc, so a group may be only a fragment of its pathway.

1. L-Lactaldehyde:NADP+ 1-oxidoreductase, EC 1.2.1.49, 1.1.1.283
   H+ + Methylglyoxal + Nicotinamide adenine dinucleotide phosphate - reduced => L-Lactaldehyde + Nicotinamide adenine dinucleotide phosphate  (cytosol)
   Genes: AEWD_010810-t26_1-p1

2. Hydroxyacylglutathione hydrolase, EC 3.1.2.6
   H2O + (R)-S-Lactoylglutathione => Reduced glutathione + H+ + D-Lactate  (cytosol)
   Genes: AEWD_020560-t26_1-p1

3. Aldose reductase (methylglyoxal), EC 1.1.1.-
   H+ + Methylglyoxal + Nicotinamide adenine dinucleotide phosphate - reduced => Acetol cytosol + Nicotinamide adenine dinucleotide phosphate  (cytosol)
   Genes: AEWD_010810-t26_1-p1

Subsystem: Methylglyoxal Metabolism